Cetobacterium_A_sp_NWS_MAG_00009_testmultiplegenomes (TheMEMOLab/SalmonMicrobialGenomeAtlas_SMGA): Lipopolysaccharide biosynthesis
Organism: an organism or community that the file does not name
30 reactions and 11 genes.

reaction | equation | compartment | EC | gene rule | PMID
3-deoxy-D-manno-octulosonic-acid 8-phosphate synthease, reversible | D-Arabinose 5-phosphate + Water + Phosphoenolpyruvate ⇌ 3-Deoxy-D-manno-octulosonate 8-phosphate + hydrogenphosphate | cytosol | - | Cetobacterium_A_sp._NWS_MAG_00009__testmultiplegenomes.RAST.CDS.297 | -
3-deoxy-manno-octulosonate-8-phosphatase | Water + 3-Deoxy-D-manno-octulosonate 8-phosphate → 3-Deoxy-D-manno-2-octulosonate + hydrogenphosphate | cytosol | 3.1.3.45 | - | -
3-deoxy-manno-octulosonate cytidylyltransferase | CTP + 3-Deoxy-D-manno-2-octulosonate → CMP-3-deoxy-D-manno-octulosonate + Diphosphate | cytosol | 2.7.7.38 | Cetobacterium_A_sp._NWS_MAG_00009__testmultiplegenomes.RAST.CDS.926 | -
3-deoxy-D-manno-octulosonic acid transferase | CMP-3-deoxy-D-manno-octulosonate + KDO-lipid IV(A) ⇌ CMP + proton + KDO(2)-lipid IV(A) | cytosol | - | Cetobacterium_A_sp._NWS_MAG_00009__testmultiplegenomes.RAST.CDS.387 | -
Endotoxin Synthesis (lauroyl transferase) | Dodecanoyl-ACP (n-C12:0ACP) + KDO(2)-lipid IV(A) → acyl carrier protein + KDO(2)-lipid IV(A) with laurate | cytosol | 2.3.1.241 | - | -
Endotoxin Synthesis (myristoyl transferase) | KDO(2)-lipid IV(A) with laurate + Myristoyl-ACP (n-C14:0ACP) → acyl carrier protein + KDO(2)-lipid (A) | cytosol | 2.3.1.243 | - | -
heptosyltransferase I (LPS core synthesis) | ADP-L-glycero-D-manno-heptose + KDO(2)-lipid (A) → ADP + proton + heptosyl-kdo2-lipidA | cytosol | 2.4 | - | -
heptosyltransferase II (LPS core synthesis) | ADP-L-glycero-D-manno-heptose + heptosyl-kdo2-lipidA → ADP + proton + heptosyl-heptosyl-kdo2-lipidA | cytosol | 2 | Cetobacterium_A_sp._NWS_MAG_00009__testmultiplegenomes.RAST.CDS.313 or Cetobacterium_A_sp._NWS_MAG_00009__testmultiplegenomes.RAST.CDS.666 | -
LPS heptose kinase I (LPS core synthesis) | ATP + heptosyl-heptosyl-kdo2-lipidA → ADP + proton + phospho-heptosyl-heptosyl-kdo2-lipidA | cytosol | - | - | -
heptosyltransferase III (LPS core synthesis) | ADP-L-glycero-D-manno-heptose + phospho-heptosyl-heptosyl-kdo2-lipidA → ADP + proton + heptosyl-phospho-heptosyl-heptosyl-kdo2-lipidA | cytosol | - | - | -
LPS heptose kinase II (LPS core synthesis) | ATP + heptosyl-phospho-heptosyl-heptosyl-kdo2-lipidA → ADP + proton + phospho-heptosyl-phospho-heptosyl-heptosyl-kdo2-lipidA | cytosol | - | - | -
3-deoxy-D-manno-octulosonic acid transferase III (LPS core biosynthesis) | CMP-3-deoxy-D-manno-octulosonate + phospho-heptosyl-phospho-heptosyl-heptosyl-kdo2-lipidA → CMP + proton + kdo-phospho-heptosyl-phospho-heptosyl-heptosyl-kdo2-lipidA | cytosol | - | - | -
rhamnosyltransferase I (LPS core biosynthesis) | dTDP-L-rhamnose + kdo-phospho-heptosyl-phospho-heptosyl-heptosyl-kdo2-lipidA → dTDP + proton + inner core oligosaccharide lipid A (E coli) | cytosol | - | - | -
glucosyltransferase I (LPS core synthesis) | inner core oligosaccharide lipid A (E coli) + UDPglucose → glucosyl-inner core oligosaccharide lipid A + proton + UDP | cytosol | - | - | -
galactosyltransferase I (LPS core synthesis) | glucosyl-inner core oligosaccharide lipid A + UDPglucose → galactosyl-glucosyl-inner core oligosaccharide lipid A + proton + UDP | cytosol | - | - | -
glucosyltransferase II (LPS core synthesis) | galactosyl-glucosyl-inner core oligosaccharide lipid A + UDPglucose → glucosyl-galactosyl-glucosyl-inner core oligosaccharide lipid A + proton + UDP | cytosol | - | - | -
glucosyltransferase III (LPS core synthesis) | glucosyl-galactosyl-glucosyl-inner core oligosaccharide lipid A + UDPglucose → glucosyl-glucosyl-galactosyl-glucosyl-inner core oligosaccharide lipid A + proton + UDP | cytosol | - | - | -
heptosyltransferase IV (LPS core synthesis) | ADP-L-glycero-D-manno-heptose + glucosyl-glucosyl-galactosyl-glucosyl-inner core oligosaccharide lipid A → ADP + core oligosaccharide lipid A + proton | cytosol | 2.4.1.56 | - | -
3-deoxy-D-manno-octulosonic acid transferase | CMP-3-deoxy-D-manno-octulosonate + 2,3,23-Tetrakis(beta-hydroxymyristoyl)-D-glucosaminyl-1,6-beta-D-glucosamine 1,4-bisphosphate → CMP + proton + KDO-lipid IV(A) | cytosol | 2.4.99.12 | Cetobacterium_A_sp._NWS_MAG_00009__testmultiplegenomes.RAST.CDS.387 | -
sedoheptulose 7-phosphate isomerase (reversible) | Sedoheptulose 7-phosphate ⇌ D-Glycero-D-manno-heptose 7-phosphate | cytosol | - | - | -
D-glycero-D-manno-heptose 7-phosphate kinase | ATP + D-Glycero-D-manno-heptose 7-phosphate → ADP + D-Glycero-D-manno-heptose 1,7-bisphosphate + proton | cytosol | - | (Cetobacterium_A_sp._NWS_MAG_00009__testmultiplegenomes.RAST.CDS.556 or Cetobacterium_A_sp._NWS_MAG_00009__testmultiplegenomes.RAST.CDS.265) or (Cetobacterium_A_sp._NWS_MAG_00009__testmultiplegenomes.RAST.CDS.556 or Cetobacterium_A_sp._NWS_MAG_00009__testmultiplegenomes.RAST.CDS.265) | -
D-glycero-D-manno-heptose 1,7-bisphosphate phosphatase | D-Glycero-D-manno-heptose 1,7-bisphosphate + Water → D-Glycero-D-manno-heptose 1-phosphate + hydrogenphosphate | cytosol | - | Cetobacterium_A_sp._NWS_MAG_00009__testmultiplegenomes.RAST.CDS.472 | -
D-glycero-D-manno-hepose 1-phosphate adenyltransferase | ATP + D-Glycero-D-manno-heptose 1-phosphate + proton → ADP-D-glycero-D-manno-heptose + Diphosphate | cytosol | 2.7.7.70 | (Cetobacterium_A_sp._NWS_MAG_00009__testmultiplegenomes.RAST.CDS.265 or Cetobacterium_A_sp._NWS_MAG_00009__testmultiplegenomes.RAST.CDS.556) or (Cetobacterium_A_sp._NWS_MAG_00009__testmultiplegenomes.RAST.CDS.556 or Cetobacterium_A_sp._NWS_MAG_00009__testmultiplegenomes.RAST.CDS.265) | -
ADP-D-glycero-D-manno-heptose epimerase | ADP-D-glycero-D-manno-heptose → ADP-L-glycero-D-manno-heptose | cytosol | 5.1.3.20 | - | -
dTDP-4-dehydrorhamnose reductase, reversible | dTDP-4-dehydro-6-deoxy-L-mannose(2-) + proton + Nicotinamide adenine dinucleotide phosphate - reduced ⇌ dTDP-L-rhamnose + Nicotinamide adenine dinucleotide phosphate | cytosol | - | Cetobacterium_A_sp._NWS_MAG_00009__testmultiplegenomes.RAST.CDS.874 | -
UDP-3-O-acetylglucosamine deacetylase | Water + UDP-3-O-(3-hydroxytetradecanoyl)-N-acetylglucosamine → Acetate + UDP-3-O-(3-hydroxytetradecanoyl)-D-glucosamine | cytosol | 3.5.1.108 | - | -
UDP-3-O-(3-hydroxymyristoyl)glucosamine acyltransferase | (R)-3-Hydroxytetradecanoyl-[acyl-carrier protein] + UDP-3-O-(3-hydroxytetradecanoyl)-D-glucosamine → acyl carrier protein + proton + UDP-2,3-bis(3-hydroxytetradecanoyl)glucosamine | cytosol | 2.3.1.191 | - | -
Lipid A disaccaride synthase | 2,3-Bis(3-hydroxytetradecanoyl)-beta-D-glucosaminyl 1-phosphate + UDP-2,3-bis(3-hydroxytetradecanoyl)glucosamine → proton + Lipid A Disaccharide + UDP | cytosol | 2.4.1.182 | Cetobacterium_A_sp._NWS_MAG_00009__testmultiplegenomes.RAST.CDS.699 | -
Tetraacyldisaccharide 4kinase | ATP + Lipid A Disaccharide → ADP + proton + 2,3,23-Tetrakis(beta-hydroxymyristoyl)-D-glucosaminyl-1,6-beta-D-glucosamine 1,4-bisphosphate | cytosol | 2.7.1.130 | Cetobacterium_A_sp._NWS_MAG_00009__testmultiplegenomes.RAST.CDS.16 | -
UDP-sugar hydrolase | Water + UDP-2,3-bis(3-hydroxytetradecanoyl)glucosamine → 2 proton + 2,3-Bis(3-hydroxytetradecanoyl)-beta-D-glucosaminyl 1-phosphate + UMP | cytosol | 3.6.1.54 | - | -